Cardiolipin Biosynthesis CL(a-13:0/i-15:0/21:0/23:0) (PW595449)

Organism: Bos taurus
Category: Metabolic
Propagated by homology from PW406514

Summary
Cardiolipin (CL) is an important component of the inner mitochondrial membrane where it constitutes about 20% of the total lipid composition. It is essential for the optimal function of numerous enzymes that are involved in mitochondrial energy metabolism (Wikipedia). Cardiolipin biosynthesis occurs mainly in the mitochondria, but there also exists an alternative synthesis route for CDP-diacylglycerol that takes place in the endoplasmic reticulum. This second route may supplement this pathway. All membrane-localized enzymes are coloured dark green in the image. First, dihydroxyacetone phosphate (or glycerone phosphate) from glycolysis is used by the cytosolic enzyme glycerol-3-phosphate dehydrogenase [NAD(+)] to synthesize sn-glycerol 3-phosphate. Second, the mitochondrial outer membrane enzyme glycerol-3-phosphate acyltransferase esterifies an acyl-group to the sn-1 position of sn-glycerol 3-phosphate to form 1-acyl-sn-glycerol 3-phosphate (lysophosphatidic acid or LPA). Third, the enzyme 1-acyl-sn-glycerol-3-phosphate acyltransferase converts LPA into phosphatidic acid (PA or 1,2-diacyl-sn-glycerol 3-phosphate) by esterifying an acyl-group to the sn-2 position of the glycerol backbone. PA is then transferred to the inner mitochondrial membrane to continue cardiolipin synthesis. Fourth, magnesium-dependent phosphatidate cytidylyltransferase catalyzes the conversion of PA into CDP-diacylglycerol. Fifth, CDP-diacylglycerol--glycerol-3-phosphate 3-phosphatidyltransferase synthesizes phosphatidylglycerophosphate (PGP). Sixth, phosphatidylglycerophosphatase and protein-tyrosine phosphatase dephosphorylates PGP to form phosphatidylglycerol (PG). Last, cardiolipin synthase catalyzes the synthesis of cardiolipin by transferring a phosphatidyl group from a second CDP-diacylglycerol to PG. It requires a divalent metal cation cofactor.

Proteins
Glycerol-3-phosphate dehydrogenase [NAD(+)], cytoplasmic (GPD1, Q5EA88); Glycerol-3-phosphate dehydrogenase [NAD(+)], cytoplasmic (GPD1, Q2HJE6); Phosphatidate cytidylyltransferase 2 (CDS2, A0JNC1); CDP-diacylglycerol--glycerol-3-phosphate 3-phosphatidyltransferase, mitochondrial (PGS1, Q2KJ28); Glycerol-3-phosphate acyltransferase; 1-Acyl-sn-glycerol-3-phosphate acyltransferase epsilon; Phosphatidylglycerophosphatase and protein-tyrosine phosphatase 1; Cardiolipin synthase

Genes in the diagram
GPAM, AGPAT4, PTPMT1, CRLS1

Metabolites
Anteisotridecanoyl-CoA; CDP-DG(a-13:0/i-15:0); Coenzyme A; Cytidine monophosphate; Cytidine triphosphate; Dihydroxyacetone phosphate; Glycerol 3-phosphate; Hydrogen Ion; Isopentadecanoyl-CoA; LysoPA(a-13:0/0:0); NAD; NADH; PA(a-13:0/i-15:0); PG(16:0/16:0); PGP(a-13:0/i-15:0); Phosphate; Pyrophosphate; Water

Reactions among these elements
1. Dihydroxyacetone phosphate + NADH => Glycerol 3-phosphate + NAD; catalyst: Glycerol-3-phosphate dehydrogenase [NAD(+)], cytoplasmic (GPD1)
2. Anteisotridecanoyl-CoA + Glycerol 3-phosphate => Coenzyme A + LysoPA(a-13:0/0:0); catalyst: Glycerol-3-phosphate acyltransferase
3. LysoPA(a-13:0/0:0) + Isopentadecanoyl-CoA => PA(a-13:0/i-15:0) + Coenzyme A; catalyst: 1-Acyl-sn-glycerol-3-phosphate acyltransferase epsilon
4. Cytidine triphosphate + PA(a-13:0/i-15:0) => Pyrophosphate + CDP-DG(a-13:0/i-15:0); catalyst: Phosphatidate cytidylyltransferase 2
5. CDP-DG(a-13:0/i-15:0) + Glycerol 3-phosphate => PGP(a-13:0/i-15:0) + Cytidine monophosphate; catalyst: CDP-diacylglycerol--glycerol-3-phosphate 3-phosphatidyltransferase, mitochondrial